A KEGG organism pathway
Organism: Prochlorococcus marinus subsp. pastoris CCMP1986 (Prokaryotes > Bacteria > Cyanobacteriota > Prochlorococcus)
Projected from a reference pathway through KEGG orthologs, so not all of it need apply to this organism.

[Reactions]
- Phenylpyruvate <=> L-Phenylalanine. L-Phenylalanine + 2-Oxoglutarate <=> Phenylpyruvate + L-Glutamate (R00694, EC 2.6.1.1, 2.6.1.9). Catalysed by aspartate aminotransferase: aspC (PMM0674); histidinol-phosphate aminotransferase: hisC (PMM0186).
- Phenylpyruvate <=> 2-Hydroxy-3-phenylpropenoate (R01378, EC 5.3.2.1). Catalysed by phenylpyruvate tautomerase: PMM1167.

The pathway described above: Phenylalanine metabolism - Prochlorococcus marinus subsp. pastoris CCMP1986
KEGG pathway pmm00360
Class: Metabolism > Amino acid metabolism
